One carbon pool by folate in Neobacillus jeddahensis
Subsystem of 1461580.3 (emmamglass/ProbioticsAndWomensHealth), a genome-scale metabolic model of Neobacillus jeddahensis. It holds 15 reactions and 17 genes.
The model file names no subsystems; reactions are grouped by the subsystem or pathway that their identifiers have in BiGG, VMH, KEGG or MetaCyc, so a group may be only a fragment of its pathway.
Identifiers like thep:DYI95_002260 are KEGG genes, often of other species, which seem to stand in for this genome's matching genes.

1. 5-Formyltetrahydrofolate Cyclo-Ligase, EC 6.3.3.2
   5-Formyltetrahydrofolate + ATP => ADP + Phosphate + 5-10-Methenyltetrahydrofolate  (cytosol)
   Genes: thep:DYI95_002260 or rum:CK1_06990 or lpil:LIP_0154 or gst:HW35_04265

2. N2-Formyl-N1-(5-phospho-D-ribosyl)glycinamide formyltransferase, EC 2.1.2.2
   N-Formyl-GAR + 2 H+ + Tetrahydrofolate <=> 5-10-Methenyltetrahydrofolate + GAR + H2O  (cytosol)
   Genes: nmk:CHR53_02425 or sphp:LH20_11790

3. Methenyltetrahydrofolate Cyclohydrolase, EC 3.5.4.9
   H+ + 10-Formyltetrahydrofolate <=> H2O + 5-10-Methenyltetrahydrofolate  (cytosol)
   Genes: nmk:CHR53_19500

4. Methylenetetrahydrofolate Dehydrogenase (Nadp+), EC 1.5.1.5
   NADPH + 5-10-Methenyltetrahydrofolate <=> NADP + 5-10-Methylenetetrahydrofolate  (cytosol)
   Genes: nmk:CHR53_19500

5. 5-Methyltetrahydrofolate:Nad+ Oxidoreductase, EC 1.5.1.20
   NADH + H+ + 5-10-Methylenetetrahydrofolate <=> NAD + 5-Methyltetrahydrofolate  (cytosol)
   Genes: bbar:RHAL1_02630 or sags:SaSA20_1663

6. 5,10-methylenetetrahydrofolate reductase (FADH)-(NADP), EC 1.5.1.20
   NADPH + H+ + 5-10-Methylenetetrahydrofolate <=> NADP + 5-Methyltetrahydrofolate  (cytosol)
   Genes: bbar:RHAL1_02630 or sags:SaSA20_1663

7. RXN-6321, EC 2.1.2.10
   H+ + 5-Formyltetrahydrofolate => H2O + 5-10-Methenyltetrahydrofolate  (cytosol)
   Genes: gst:HW35_04155

8. 10-Formyltetrahydrofolate:L-methionyl-tRNA N-formyltransferase, EC 2.1.2.9
   10-Formyltetrahydrofolate + L-Methionyl-tRNA <=> Tetrahydrofolate + N-Formylmethionyl-tRNA + H+  (cytosol)
   Genes: ean:Eab7_1776 or srg:XF24_00311 or eat:EAT1b_2867 or nmk:CHR53_09445

9. 5,6,7,8-Tetrahydrofolate:Nadp+ Oxidoreductase, EC 1.5.1.3
   Folate + 2 NADPH + 2 H+ <=> 2 NADP + Tetrahydrofolate  (cytosol)
   Genes: gst:HW35_02845

10. 5,6,7,8-tetrahydrofolate:NADP+ oxidoreductase, EC 1.5.1.3
   NADP + Tetrahydrofolate <=> NADPH + H+ + Dihydrofolate  (cytosol)
   Genes: gst:HW35_02845

11. Dihydrofolate:NAD+ oxidoreductase, EC 1.5.1.3
   Dihydrofolate + NAD <=> NADH + H+ + Folate  (cytosol)
   Genes: gst:HW35_02845

12. 5,6,7,8-Tetrahydrofolate:NAD+ oxidoreductase, EC 1.5.1.3
   2 NAD + Tetrahydrofolate <=> 2 NADH + 2 H+ + Folate  (cytosol)
   Genes: gst:HW35_02845

13. Dihydrofolate:NADP+ oxidoreductase, EC 1.5.1.3
   NADP + Dihydrofolate <=> NADPH + H+ + Folate  (cytosol)
   Genes: gst:HW35_02845

14. 5,6,7,8-Tetrahydrofolate:NAD+ oxidoreductase, EC 1.5.1.3
   NADH + H+ + Dihydrofolate <=> NAD + Tetrahydrofolate  (cytosol)
   Genes: gst:HW35_02845

15. Formate--Tetrahydrofolate Ligase, EC 6.3.4.3
   ATP + Formate + Tetrahydrofolate <=> ADP + Phosphate + 10-Formyltetrahydrofolate  (cytosol)
   Genes: nmk:CHR53_18440 or asac:ATHSA_0965

Genes: ean:Eab7_1776, srg:XF24_00311, eat:EAT1b_2867, nmk:CHR53_09445, nmk:CHR53_02425, sphp:LH20_11790, gst:HW35_02845, nmk:CHR53_18440, asac:ATHSA_0965, thep:DYI95_002260, rum:CK1_06990, lpil:LIP_0154, gst:HW35_04265, bbar:RHAL1_02630, sags:SaSA20_1663, gst:HW35_04155, nmk:CHR53_19500